Methionine and cysteine metabolism in Enterococcus faecalis CH19
Subsystem of AGORA2 Enterococcus faecalis CH19, a genome-scale metabolic model of Enterococcus faecalis CH19, version 2.01. It holds 12 reactions and 18 genes.

1. S-adenosylhomocysteine nucleosidase reversible (AHCYSNS_r), EC 3.2.2.9
   S-Adenosyl-L-homocysteine + H2O ⇌ Adenine + S-Ribosyl-L-homocysteine  (cytosol)
   Genes: UCS_RS16065 and UCS_RS16065

2. S-ribosylhomocysteine cleavage enzyme (RHCCE), EC 4.4.1.21
   S-Ribosyl-L-homocysteine → 4,5-dihydroxy-2,3-pentanedione + L-homocysteine  (cytosol)
   Genes: UCS_RS09700

3. Cystathionine Beta-Synthase (CYSTS), EC 4.2.1.22
   L-homocysteine + L-serine → L-cystathionine + H2O  (cytosol)
   Genes: 1158627.3.1481_5.peg or 1158627.3.339_8.peg

4. Cystathionine G-Lyase (CYSTGL), EC 4.4.1.1
   L-cystathionine + H2O → 2-Oxobutanoate + L-cysteine + Ammonium  (cytosol)
   Genes: UCS_RS05565

5. Cysteine Desulfhydrase (CYSDS), EC 4.4.1.1
   L-cysteine + H2O → Hydrogen sulfide + Ammonium + Pyruvate  (cytosol)
   Genes: UCS_RS05565 or (UCS_RS17355 or UCS_RS19280)

6. cysteine synthase (CYSS), EC 2.5.1.47
   O-Acetyl-L-serine + Hydrogen sulfide → Acetate + L-cysteine + H+  (cytosol)
   Genes: 1158627.3.1481_5.peg or 1158627.3.339_8.peg

7. cysteine synthase (Thiosulfate) (CYSS3r), EC 2.5.1.47
   O-Acetyl-L-serine + Reduced thioredoxin + thiosulfate(2-) ⇌ Acetate + L-cysteine + H+ + Sulfite + Oxidized thioredoxin  (cytosol)
   Genes: UCS_RS11305

8. L-methionine-S-oxide reductase, reversible (METSOXR1r), EC 1.8.4.13, 1.8.4.14
   L-Methionine Sulfoxide + Reduced thioredoxin ⇌ H2O + L-methionine + Oxidized thioredoxin  (cytosol)
   Genes: UCS_RS11755

9. Methionine Adenosyltransferase (METAT), EC 2.5.1.6
   ATP + H2O + L-methionine → S-Adenosyl-L-methionine + phosphate + Diphosphate  (cytosol)
   Genes: UCS_RS07730

10. cystathionine b-lyase (CYSTL), EC 4.4.1.8
   L-cystathionine + H2O → L-homocysteine + Ammonium + Pyruvate  (cytosol)
   Genes: 1158627.3.2681_18.peg or 1158627.3.3067_18.peg

11. Serine acetyltransferase (EC 2.3.1.30) (SERATi)
   Acetyl-CoA + L-serine → O-Acetyl-L-serine + CoA  (cytosol)
   Genes: 1158627.3.1115_3.peg or 1158627.3.94_1.peg

12. L-Serine Ammonia-Lyase Ec:4.3.1.17 (r0060)
   L-serine → Ammonium + Pyruvate  (cytosol)
   Genes: (UCS_RS04440 or UCS_RS16185) and (UCS_RS16190 or UCS_RS04445)